Biosynthesis of amino acids - Thermobacillus composti
KEGG pathway tco01230
Organism: Thermobacillus composti (Prokaryotes > Bacteria > Bacilli > Thermobacillus)
The steps and any description are KEGG's general ones. This genome's genes are matched to them by orthology.
Class: Pathway map

Valine/isoleucine biosynthesis, pyruvate => valine / 2-oxobutanoate => isoleucine (module M00019, complete in this genome)
Step 1: Pyruvate => (S)-2-Acetolactate. (S)-2-Acetolactate + CO2 <=> 2 Pyruvate (R00226, EC 2.2.1.6). Catalysed by acetolactate synthase I/II/III large subunit: Theco_1015; acetolactate synthase I/III small subunit: Theco_1016.
Step 2: (S)-2-Acetolactate <=> 3-Hydroxy-3-methyl-2-oxobutanoic acid (R05071, EC 1.1.1.86). Catalysed by ketol-acid reductoisomerase: Theco_1017.
Step 3: 3-Hydroxy-3-methyl-2-oxobutanoic acid => (R)-2,3-Dihydroxy-3-methylbutanoate. (R)-2,3-Dihydroxy-3-methylbutanoate + NADP+ <=> 3-Hydroxy-3-methyl-2-oxobutanoic acid + NADPH + H+ (R04440, EC 1.1.1.86). Catalysed by ketol-acid reductoisomerase: Theco_1017.
* Alternative to steps 2-3: (S)-2-Acetolactate => (R)-2,3-Dihydroxy-3-methylbutanoate. (R)-2,3-Dihydroxy-3-methylbutanoate + NADP+ <=> (S)-2-Acetolactate + NADPH + H+ (R04439, EC 1.1.1.86). Catalysed by ketol-acid reductoisomerase: Theco_1017.
Step 4: (R)-2,3-Dihydroxy-3-methylbutanoate => 3-Methyl-2-oxobutanoic acid. (R)-2,3-Dihydroxy-3-methylbutanoate <=> 3-Methyl-2-oxobutanoic acid + H2O (R04441, EC 4.2.1.9). Catalysed by dihydroxy-acid dehydratase: Theco_2477.
Step 5: 3-Methyl-2-oxobutanoic acid <=> L-Valine. L-Valine + 2-Oxoglutarate <=> 3-Methyl-2-oxobutanoic acid + L-Glutamate (R01214, EC 2.6.1.42). Catalysed by branched-chain amino acid aminotransferase: Theco_1675, Theco_2528.
Step 6: New starting compound: 2-Oxobutanoate => (S)-2-Aceto-2-hydroxybutanoate. Pyruvate + 2-Oxobutanoate <=> (S)-2-Aceto-2-hydroxybutanoate + CO2 (R08648, EC 2.2.1.6). Catalysed by acetolactate synthase I/II/III large subunit: Theco_1015; acetolactate synthase I/III small subunit: Theco_1016.
Step 7: (S)-2-Aceto-2-hydroxybutanoate <=> (R)-3-Hydroxy-3-methyl-2-oxopentanoate (R05069, EC 1.1.1.86). Catalysed by ketol-acid reductoisomerase: Theco_1017.
Step 8: (R)-3-Hydroxy-3-methyl-2-oxopentanoate => (R)-2,3-Dihydroxy-3-methylpentanoate. (R)-2,3-Dihydroxy-3-methylpentanoate + NADP+ <=> (R)-3-Hydroxy-3-methyl-2-oxopentanoate + NADPH + H+ (R05068, EC 1.1.1.86). Catalysed by ketol-acid reductoisomerase: Theco_1017.
Step 9: (R)-2,3-Dihydroxy-3-methylpentanoate => (S)-3-Methyl-2-oxopentanoic acid. (R)-2,3-Dihydroxy-3-methylpentanoate <=> (S)-3-Methyl-2-oxopentanoic acid + H2O (R05070, EC 4.2.1.9). Catalysed by dihydroxy-acid dehydratase: Theco_2477.
Step 10: (S)-3-Methyl-2-oxopentanoic acid <=> L-Isoleucine. L-Isoleucine + 2-Oxoglutarate <=> (S)-3-Methyl-2-oxopentanoic acid + L-Glutamate (R02199, EC 2.6.1.42). Catalysed by branched-chain amino acid aminotransferase: Theco_1675, Theco_2528.

Methionine biosynthesis, aspartate => homoserine => methionine (module M00017, complete in this genome)
Step 1: L-Aspartate => 4-Phospho-L-aspartate. ATP + L-Aspartate <=> ADP + 4-Phospho-L-aspartate (R00480, EC 2.7.2.4). Catalysed by aspartate kinase: Theco_1990, Theco_2044.
Step 2: 4-Phospho-L-aspartate => L-Aspartate 4-semialdehyde. L-Aspartate 4-semialdehyde + Orthophosphate + NADP+ <=> 4-Phospho-L-aspartate + NADPH + H+ (R02291, EC 1.2.1.11). Catalysed by aspartate-semialdehyde dehydrogenase: Theco_0105, Theco_2045.
Step 3: L-Aspartate 4-semialdehyde => L-Homoserine. L-Homoserine + NAD+ <=> L-Aspartate 4-semialdehyde + NADH + H+ (R01773, EC 1.1.1.3). Catalysed by homoserine dehydrogenase: Theco_2531. Alternatively: L-Homoserine + NADP+ <=> L-Aspartate 4-semialdehyde + NADPH + H+ (R01775, EC 1.1.1.3). Catalysed by homoserine dehydrogenase: Theco_2531.
Step 4: L-Homoserine => O-Succinyl-L-homoserine. Succinyl-CoA + L-Homoserine <=> CoA + O-Succinyl-L-homoserine (R01777, EC 2.3.1.46). Catalysed by homoserine O-succinyltransferase/O-acetyltransferase: Theco_2713.
Step 5: O-Succinyl-L-homoserine => L-Cystathionine. O-Succinyl-L-homoserine + L-Cysteine <=> L-Cystathionine + Succinate (R03260, EC 2.5.1.48). Catalysed by cystathionine gamma-synthase: Theco_2712.
Step 6: From the product of step 3: L-Homoserine => O-Phospho-L-homoserine. ATP + L-Homoserine <=> ADP + O-Phospho-L-homoserine (R01771, EC 2.7.1.39). Catalysed by homoserine kinase: Theco_2530.
Step 7: O-Phospho-L-homoserine => L-Cystathionine. Reaction R13363. No gene is listed for this step.
Step 8: L-Cystathionine => L-Homocysteine. L-Cystathionine + H2O <=> L-Homocysteine + Ammonia + Pyruvate (R01286, EC 4.4.1.13). Catalysed by cysteine-S-conjugate beta-lyase: Theco_2711.
Step 9: L-Homocysteine => L-Methionine. 5-Methyltetrahydrofolate + L-Homocysteine <=> Tetrahydrofolate + L-Methionine (R00946, EC 2.1.1.13). Catalysed by 5-methyltetrahydrofolate--homocysteine methyltransferase: Theco_1742; methionine synthase / methylenetetrahydrofolate reductase (NADH): Theco_2191. Alternatively: 5-Methyltetrahydropteroyltri-L-glutamate + L-Homocysteine <=> Tetrahydropteroyltri-L-glutamate + L-Methionine (R04405, EC 2.1.1.14). Catalysed by 5-methyltetrahydropteroyltriglutamate--homocysteine methyltransferase: Theco_1049, Theco_2464.

Lysine biosynthesis, DAP aminotransferase pathway, aspartate => lysine (module M00527, complete in this genome)
Step 1: L-Aspartate => 4-Phospho-L-aspartate. Reaction R00480 (Theco_1990, Theco_2044), as in step 1 of module M00017.
Step 2: 4-Phospho-L-aspartate => L-Aspartate 4-semialdehyde. Reaction R02291 (Theco_0105, Theco_2045), as in step 2 of module M00017.
Step 3: L-Aspartate 4-semialdehyde => (2S,4S)-4-Hydroxy-2,3,4,5-tetrahydrodipicolinate. L-Aspartate 4-semialdehyde + Pyruvate <=> (2S,4S)-4-Hydroxy-2,3,4,5-tetrahydrodipicolinate + H2O (R10147, EC 4.3.3.7). Catalysed by 4-hydroxy-tetrahydrodipicolinate synthase: Theco_2043.
Step 4: (2S,4S)-4-Hydroxy-2,3,4,5-tetrahydrodipicolinate => 2,3,4,5-Tetrahydrodipicolinate. 2,3,4,5-Tetrahydrodipicolinate + NAD+ + H2O <=> (2S,4S)-4-Hydroxy-2,3,4,5-tetrahydrodipicolinate + NADH + H+ (R04198, EC 1.17.1.8). Catalysed by 4-hydroxy-tetrahydrodipicolinate reductase: Theco_1823. Alternatively: 2,3,4,5-Tetrahydrodipicolinate + NADP+ + H2O <=> (2S,4S)-4-Hydroxy-2,3,4,5-tetrahydrodipicolinate + NADPH + H+ (R04199, EC 1.17.1.8). Catalysed by 4-hydroxy-tetrahydrodipicolinate reductase: Theco_1823.
Step 5: 2,3,4,5-Tetrahydrodipicolinate => LL-2,6-Diaminoheptanedioate. LL-2,6-Diaminoheptanedioate + 2-Oxoglutarate <=> 2,3,4,5-Tetrahydrodipicolinate + L-Glutamate + H2O (R07613, EC 2.6.1.83). Catalysed by LL-diaminopimelate aminotransferase: Theco_2294.
Step 6: LL-2,6-Diaminoheptanedioate <=> meso-2,6-Diaminoheptanedioate (R02735, EC 5.1.1.7). Catalysed by diaminopimelate epimerase: Theco_2192.
Step 7: meso-2,6-Diaminoheptanedioate => L-Lysine. meso-2,6-Diaminoheptanedioate <=> L-Lysine + CO2 (R00451, EC 4.1.1.20). Catalysed by diaminopimelate decarboxylase: Theco_1908.

Histidine biosynthesis, PRPP => histidine (module M00026, complete in this genome)
Step 1: 5-Phospho-alpha-D-ribose 1-diphosphate => 1-(5-Phospho-D-ribosyl)-ATP. 1-(5-Phospho-D-ribosyl)-ATP + Diphosphate <=> ATP + 5-Phospho-alpha-D-ribose 1-diphosphate (R01071, EC 2.4.2.17). Catalysed by ATP phosphoribosyltransferase: Theco_3509; ATP phosphoribosyltransferase regulatory subunit: Theco_3510.
Step 2: 1-(5-Phospho-D-ribosyl)-ATP => Phosphoribosyl-AMP. 1-(5-Phospho-D-ribosyl)-ATP + H2O <=> Phosphoribosyl-AMP + Diphosphate (R04035, EC 3.6.1.31). Catalysed by phosphoribosyl-AMP cyclohydrolase / phosphoribosyl-ATP pyrophosphohydrolase: Theco_3504.
Step 3: Phosphoribosyl-AMP => 5-(5-Phospho-D-ribosylaminoformimino)-1-(5-phosphoribosyl)-imidazole-4-carboxamide. Phosphoribosyl-AMP + H2O <=> 5-(5-Phospho-D-ribosylaminoformimino)-1-(5-phosphoribosyl)-imidazole-4-carboxamide (R04037, EC 3.5.4.19). Catalysed by phosphoribosyl-AMP cyclohydrolase / phosphoribosyl-ATP pyrophosphohydrolase: Theco_3504.
Step 4: 5-(5-Phospho-D-ribosylaminoformimino)-1-(5-phosphoribosyl)-imidazole-4-carboxamide <=> N-(5'-Phospho-D-1'-ribulosylformimino)-5-amino-1-(5''-phospho-D-ribosyl)-4-imidazolecarboxamide (R04640, EC 5.3.1.16). Catalysed by phosphoribosylformimino-5-aminoimidazole carboxamide ribotide isomerase: Theco_1503.
Step 5: N-(5'-Phospho-D-1'-ribulosylformimino)-5-amino-1-(5''-phospho-D-ribosyl)-4-imidazolecarboxamide => D-erythro-1-(Imidazol-4-yl)glycerol 3-phosphate. N-(5'-Phospho-D-1'-ribulosylformimino)-5-amino-1-(5''-phospho-D-ribosyl)-4-imidazolecarboxamide + L-Glutamine <=> D-erythro-1-(Imidazol-4-yl)glycerol 3-phosphate + 1-(5'-Phosphoribosyl)-5-amino-4-imidazolecarboxamide + L-Glutamate (R04558, EC 4.3.2.10). Catalysed by imidazole glycerol-phosphate synthase subunit HisF: Theco_3505; imidazole glycerol-phosphate synthase subunit HisH: Theco_3506.
Step 6: D-erythro-1-(Imidazol-4-yl)glycerol 3-phosphate => 3-(Imidazol-4-yl)-2-oxopropyl phosphate. D-erythro-1-(Imidazol-4-yl)glycerol 3-phosphate <=> 3-(Imidazol-4-yl)-2-oxopropyl phosphate + H2O (R03457, EC 4.2.1.19). Catalysed by imidazoleglycerol-phosphate dehydratase: Theco_3507.
Step 7: 3-(Imidazol-4-yl)-2-oxopropyl phosphate => L-Histidinol phosphate. L-Histidinol phosphate + 2-Oxoglutarate <=> 3-(Imidazol-4-yl)-2-oxopropyl phosphate + L-Glutamate (R03243, EC 2.6.1.9). Catalysed by histidinol-phosphate aminotransferase: Theco_1839.
Step 8: L-Histidinol phosphate => L-Histidinol. L-Histidinol phosphate + H2O <=> L-Histidinol + Orthophosphate (R03013, EC 3.1.3.15). Catalysed by histidinol-phosphatase (PHP family): Theco_2718, Theco_3503.
Step 9: L-Histidinol => L-Histidinal. L-Histidinol + NAD+ <=> L-Histidinal + NADH + H+ (R03012, EC 1.1.1.23). Catalysed by histidinol dehydrogenase: Theco_3508.
Step 10: L-Histidinal => L-Histidine. L-Histidinal + H2O + NAD+ <=> L-Histidine + NADH + H+ (R01163, EC 1.1.1.23). Catalysed by histidinol dehydrogenase: Theco_3508.

Shikimate pathway, phosphoenolpyruvate + erythrose-4P => chorismate (module M00022, complete in this genome)
Step 1: Phosphoenolpyruvate + D-Erythrose 4-phosphate => 2-Dehydro-3-deoxy-D-arabino-heptonate 7-phosphate. Phosphoenolpyruvate + D-Erythrose 4-phosphate + H2O <=> 2-Dehydro-3-deoxy-D-arabino-heptonate 7-phosphate + Orthophosphate (R01826, EC 2.5.1.54). Catalysed by 3-deoxy-7-phosphoheptulonate synthase: Theco_2696.
Step 2: 2-Dehydro-3-deoxy-D-arabino-heptonate 7-phosphate => 3-Dehydroquinate. 2-Dehydro-3-deoxy-D-arabino-heptonate 7-phosphate <=> 3-Dehydroquinate + Orthophosphate (R03083, EC 4.2.3.4). Catalysed by 3-dehydroquinate synthase: Theco_1847.
Step 3: 3-Dehydroquinate => 3-Dehydroshikimate. 3-Dehydroquinate <=> 3-Dehydroshikimate + H2O (R03084, EC 4.2.1.10). Catalysed by 3-dehydroquinate dehydratase II: Theco_1993.
Step 4: 3-Dehydroshikimate => Shikimate. Shikimate + NADP+ <=> 3-Dehydroshikimate + NADPH + H+ (R02413, EC 1.1.1.25). Catalysed by shikimate dehydrogenase: Theco_2429.
Step 5: Shikimate => Shikimate 3-phosphate. ATP + Shikimate <=> ADP + Shikimate 3-phosphate (R02412, EC 2.7.1.71). Catalysed by shikimate kinase: Theco_2231.
Step 6: Shikimate 3-phosphate => 5-O-(1-Carboxyvinyl)-3-phosphoshikimate. Phosphoenolpyruvate + Shikimate 3-phosphate <=> Orthophosphate + 5-O-(1-Carboxyvinyl)-3-phosphoshikimate (R03460, EC 2.5.1.19). Catalysed by 3-phosphoshikimate 1-carboxyvinyltransferase: Theco_2228.
Step 7: 5-O-(1-Carboxyvinyl)-3-phosphoshikimate => Chorismate. 5-O-(1-Carboxyvinyl)-3-phosphoshikimate <=> Chorismate + Orthophosphate (R01714, EC 4.2.3.5). Catalysed by chorismate synthase: Theco_1848.

Glycolysis, core module involving three-carbon compounds (module M00002, complete in this genome)
Step 1: Glycerone phosphate <=> D-Glyceraldehyde 3-phosphate. D-Glyceraldehyde 3-phosphate <=> Glycerone phosphate (R01015, EC 5.3.1.1). Catalysed by triosephosphate isomerase (TIM): Theco_3485.
Step 2: D-Glyceraldehyde 3-phosphate <=> 3-Phospho-D-glyceroyl phosphate. D-Glyceraldehyde 3-phosphate + Orthophosphate + NAD+ <=> 3-Phospho-D-glyceroyl phosphate + NADH + H+ (R01061, EC 1.2.1.12). Catalysed by glyceraldehyde 3-phosphate dehydrogenase (phosphorylating): Theco_3487.
Step 3: 3-Phospho-D-glyceroyl phosphate <=> 3-Phospho-D-glycerate. ATP + 3-Phospho-D-glycerate <=> ADP + 3-Phospho-D-glyceroyl phosphate (R01512, EC 2.7.2.3). Catalysed by phosphoglycerate kinase: Theco_3486.
Step 4: 3-Phospho-D-glycerate <=> 2-Phospho-D-glycerate. 2-Phospho-D-glycerate <=> 3-Phospho-D-glycerate (R01518, EC 5.4.2.11, 5.4.2.12). Catalysed by 2,3-bisphosphoglycerate-dependent phosphoglycerate mutase: Theco_2445; 2,3-bisphosphoglycerate-independent phosphoglycerate mutase: Theco_3484; 2,3-bisphosphoglycerate-dependent phosphoglycerate mutase: Theco_1835.
Step 5: 2-Phospho-D-glycerate <=> Phosphoenolpyruvate. 2-Phospho-D-glycerate <=> Phosphoenolpyruvate + H2O (R00658, EC 4.2.1.11). Catalysed by enolase 1/2/3: Theco_3483.
Step 6: Phosphoenolpyruvate => Pyruvate. ATP + Pyruvate <=> ADP + Phosphoenolpyruvate (R00200, EC 2.7.1.40). Catalysed by pyruvate kinase: Theco_2616.

Ornithine biosynthesis, glutamate => ornithine (module M00028, complete in this genome)
Step 1: L-Glutamate => N-Acetyl-L-glutamate. Acetyl-CoA + L-Glutamate <=> CoA + N-Acetyl-L-glutamate (R00259, EC 2.3.1.1). Catalysed by amino-acid N-acetyltransferase: Theco_2406; glutamate N-acetyltransferase / amino-acid N-acetyltransferase: Theco_0181; N-acetylglutamate synthase: Theco_0907.
Step 2: N-Acetyl-L-glutamate => N-Acetyl-L-glutamate 5-phosphate. ATP + N-Acetyl-L-glutamate <=> ADP + N-Acetyl-L-glutamate 5-phosphate (R02649, EC 2.7.2.8). Catalysed by acetylglutamate kinase: Theco_0182.
Step 3: N-Acetyl-L-glutamate 5-phosphate => N-Acetyl-L-glutamate 5-semialdehyde. N-Acetyl-L-glutamate 5-semialdehyde + Orthophosphate + NADP+ <=> N-Acetyl-L-glutamate 5-phosphate + NADPH + H+ (R03443, EC 1.2.1.38). Catalysed by N-acetyl-gamma-glutamyl-phosphate reductase: Theco_0180.
Step 4: N-Acetyl-L-glutamate 5-semialdehyde => N-Acetylornithine. N-Acetylornithine + 2-Oxoglutarate <=> N-Acetyl-L-glutamate 5-semialdehyde + L-Glutamate (R02283, EC 2.6.1.11). Catalysed by acetylornithine/N-succinyldiaminopimelate aminotransferase: Theco_0183.
Step 5: N-Acetylornithine => L-Ornithine. N-Acetylornithine + L-Glutamate <=> L-Ornithine + N-Acetyl-L-glutamate (R02282, EC 2.3.1.35). Catalysed by glutamate N-acetyltransferase / amino-acid N-acetyltransferase: Theco_0181.

Pentose phosphate pathway, non-oxidative phase, fructose-6P => ribose-5P (module M00007, complete in this genome)
Step 1: D-Fructose 6-phosphate + D-Glyceraldehyde 3-phosphate <=> D-Erythrose 4-phosphate + D-Xylulose 5-phosphate (R01067, EC 2.2.1.1). Catalysed by transketolase: Theco_0387, Theco_0613, Theco_1278, Theco_1279.
Step 2: D-Erythrose 4-phosphate + D-Fructose 6-phosphate <=> Sedoheptulose 7-phosphate + D-Glyceraldehyde 3-phosphate. Sedoheptulose 7-phosphate + D-Glyceraldehyde 3-phosphate <=> D-Erythrose 4-phosphate + D-Fructose 6-phosphate (R08575, EC 2.2.1.2). Catalysed by transaldolase: Theco_0386.
Step 3: Sedoheptulose 7-phosphate + D-Glyceraldehyde 3-phosphate <=> D-Ribose 5-phosphate + D-Xylulose 5-phosphate (R01641, EC 2.2.1.1). Catalysed by transketolase: Theco_0387, Theco_0613, Theco_1278, Theco_1279.
Step 4: D-Xylulose 5-phosphate <=> D-Ribulose 5-phosphate. D-Ribulose 5-phosphate <=> D-Xylulose 5-phosphate (R01529, EC 5.1.3.1). Catalysed by ribulose-phosphate 3-epimerase: Theco_2178.
Step 5: D-Ribulose 5-phosphate <=> D-Ribose 5-phosphate. D-Ribose 5-phosphate <=> D-Ribulose 5-phosphate (R01056, EC 5.3.1.6). Catalysed by ribose 5-phosphate isomerase B: Theco_3882.

Serine biosynthesis, glycerate-3P => serine (module M00020, complete in this genome)
Step 1: 3-Phospho-D-glycerate <=> 3-Phosphonooxypyruvate. 3-Phospho-D-glycerate + NAD+ <=> 3-Phosphonooxypyruvate + NADH + H+ (R01513, EC 1.1.1.95). Catalysed by D-3-phosphoglycerate dehydrogenase / 2-oxoglutarate reductase: Theco_1887.
Step 2: 3-Phosphonooxypyruvate <=> O-Phospho-L-serine. O-Phospho-L-serine + 2-Oxoglutarate <=> 3-Phosphonooxypyruvate + L-Glutamate (R04173, EC 2.6.1.52). Catalysed by phosphoserine aminotransferase: Theco_2690.
Step 3: O-Phospho-L-serine => L-Serine. O-Phospho-L-serine + H2O <=> L-Serine + Orthophosphate (R00582, EC 3.1.3.3). Catalysed by phosphoserine phosphatase: Theco_1744.

Citrate cycle, first carbon oxidation, oxaloacetate => 2-oxoglutarate (module M00010, complete in this genome)
Step 1: Oxaloacetate + Acetyl-CoA => Citrate. Citrate + CoA <=> Acetyl-CoA + H2O + Oxaloacetate (R00351, EC 2.3.3.1, 2.3.3.5). Catalysed by citrate synthase: Theco_2614.
Step 2: Citrate => Isocitrate. Citrate <=> cis-Aconitate + H2O (R01325, EC 4.2.1.3). Catalysed by aconitate hydratase: Theco_3031. Then: Isocitrate <=> cis-Aconitate + H2O (R01900, EC 4.2.1.3). Catalysed by aconitate hydratase: Theco_3031. Alternatively: Citrate <=> Isocitrate (R01324, EC 4.2.1.3). Catalysed by aconitate hydratase: Theco_3031.
Step 3: Isocitrate => 2-Oxoglutarate. Isocitrate + NADP+ <=> Oxalosuccinate + NADPH + H+ (R01899, EC 1.1.1.42). Catalysed by isocitrate dehydrogenase: Theco_2613. Then: Oxalosuccinate <=> 2-Oxoglutarate + CO2 (R00268, EC 1.1.1.42). Catalysed by isocitrate dehydrogenase: Theco_2613. Alternatively: Isocitrate + NADP+ <=> 2-Oxoglutarate + CO2 + NADPH + H+ (R00267, EC 1.1.1.42). Catalysed by isocitrate dehydrogenase: Theco_2613.

Proline biosynthesis, glutamate => proline (module M00015, complete in this genome)
Step 1: L-Glutamate => L-Glutamyl 5-phosphate. ATP + L-Glutamate <=> ADP + L-Glutamyl 5-phosphate (R00239, EC 2.7.2.11). Catalysed by glutamate 5-kinase: Theco_1799.
Step 2: L-Glutamyl 5-phosphate => L-Glutamate 5-semialdehyde. L-Glutamate 5-semialdehyde + Orthophosphate + NADP+ <=> L-Glutamyl 5-phosphate + NADPH + H+ (R03313, EC 1.2.1.41). Catalysed by glutamate-5-semialdehyde dehydrogenase: Theco_1800.
Step 3: L-Glutamate 5-semialdehyde => (S)-1-Pyrroline-5-carboxylate. L-Glutamate 5-semialdehyde <=> (S)-1-Pyrroline-5-carboxylate + H2O (R03314). Non-enzymatic.
Step 4: (S)-1-Pyrroline-5-carboxylate => L-Proline. L-Proline + NADP+ <=> (S)-1-Pyrroline-5-carboxylate + NADPH + H+ (R01251, EC 1.5.1.2). Catalysed by pyrroline-5-carboxylate reductase: Theco_1801.

Arginine biosynthesis, ornithine => arginine (module M00844, complete in this genome)
Step 1: Carbamoyl phosphate + L-Ornithine => L-Citrulline. Carbamoyl phosphate + L-Ornithine <=> Orthophosphate + L-Citrulline (R01398, EC 2.1.3.3). Catalysed by ornithine carbamoyltransferase: Theco_0184.
Step 2: L-Citrulline + L-Aspartate => N-(L-Arginino)succinate. ATP + L-Citrulline + L-Aspartate <=> AMP + Diphosphate + N-(L-Arginino)succinate (R01954, EC 6.3.4.5). Catalysed by argininosuccinate synthase: Theco_0185.
Step 3: N-(L-Arginino)succinate => L-Arginine + Fumarate. N-(L-Arginino)succinate <=> Fumarate + L-Arginine (R01086, EC 4.3.2.1). Catalysed by argininosuccinate lyase: Theco_0186.

Tryptophan biosynthesis, chorismate => tryptophan (module M00023, partly present)
Step 1: Chorismate => Anthranilate. Chorismate + Ammonia <=> Anthranilate + Pyruvate + H2O (R00985, EC 4.1.3.27). Catalysed by anthranilate synthase component I: Theco_1845. Alternatively: Chorismate + L-Glutamine <=> Anthranilate + Pyruvate + L-Glutamate (R00986, EC 4.1.3.27). Catalysed by anthranilate synthase component I: Theco_1845.
Step 2: Anthranilate => N-(5-Phospho-D-ribosyl)anthranilate. N-(5-Phospho-D-ribosyl)anthranilate + Diphosphate <=> Anthranilate + 5-Phospho-alpha-D-ribose 1-diphosphate (R01073, EC 2.4.2.18). Catalysed by anthranilate phosphoribosyltransferase: Theco_1844.
Step 3: N-(5-Phospho-D-ribosyl)anthranilate <=> 1-(2-Carboxyphenylamino)-1-deoxy-D-ribulose 5-phosphate (R03509, EC 5.3.1.24). Catalysed by phosphoribosylanthranilate isomerase: Theco_1842.
Step 4: 1-(2-Carboxyphenylamino)-1-deoxy-D-ribulose 5-phosphate => Indoleglycerol phosphate. 1-(2-Carboxyphenylamino)-1-deoxy-D-ribulose 5-phosphate <=> Indoleglycerol phosphate + CO2 + H2O (R03508, EC 4.1.1.48). Catalysed by indole-3-glycerol phosphate synthase: Theco_1843.
Step 5: Indoleglycerol phosphate => L-Tryptophan. L-Serine + Indoleglycerol phosphate <=> L-Tryptophan + D-Glyceraldehyde 3-phosphate + H2O (R02722, EC 4.2.1.20). Catalysed by tryptophan synthase alpha chain: Theco_1840; tryptophan synthase beta chain: Theco_1841; tryptophan synthase beta chain: Theco_3372.

Phenylalanine biosynthesis, chorismate => phenylpyruvate => phenylalanine (module M00024, partly present)
Step 1: Chorismate <=> Prephenate (R01715, EC 5.4.99.5). Catalysed by chorismate mutase: Theco_1846; chorismate mutase: Theco_2532.
Step 2: Prephenate => Phenylpyruvate. Prephenate <=> Phenylpyruvate + H2O + CO2 (R01373, EC 4.2.1.51). Catalysed by prephenate dehydratase: Theco_2529.
Step 3: Phenylpyruvate => L-Phenylalanine. L-Phenylalanine + 2-Oxoglutarate <=> Phenylpyruvate + L-Glutamate (R00694, EC 2.6.1.9). Catalysed by histidinol-phosphate aminotransferase: Theco_1839.

Tyrosine biosynthesis, chorismate => HPP => tyrosine (module M00025, partly present)
Step 1: Chorismate => Prephenate. Reaction R01715 (Theco_1846, Theco_2532), as in step 1 of module M00024.
Step 2: Prephenate => 3-(4-Hydroxyphenyl)pyruvate. Prephenate + NAD+ <=> 3-(4-Hydroxyphenyl)pyruvate + CO2 + NADH + H+ (R01728, EC 1.3.1.12). Catalysed by prephenate dehydrogenase: Theco_1838.
Step 3: 3-(4-Hydroxyphenyl)pyruvate => L-Tyrosine. L-Tyrosine + 2-Oxoglutarate <=> 3-(4-Hydroxyphenyl)pyruvate + L-Glutamate (R00734, EC 2.6.1.9). Catalysed by histidinol-phosphate aminotransferase: Theco_1839.

Isoleucine biosynthesis, pyruvate => 2-oxobutanoate (module M00535, partly present)
Step 1: Pyruvate => (R)-2-Methylmalate. Reaction R07399. No gene is listed for this step.
Step 2: (R)-2-Methylmalate => 2-Methylmaleate. (R)-2-Methylmalate <=> 2-Methylmaleate + H2O (R03896, EC 4.2.1.35). Catalysed by 3-isopropylmalate/(R)-2-methylmalate dehydratase large subunit: Theco_1793; 3-isopropylmalate/(R)-2-methylmalate dehydratase small subunit: Theco_1792.
Step 3: 2-Methylmaleate => D-erythro-3-Methylmalate. 2-Methylmaleate + H2O <=> D-erythro-3-Methylmalate (R03898, EC 4.2.1.35). Catalysed by 3-isopropylmalate/(R)-2-methylmalate dehydratase large subunit: Theco_1793; 3-isopropylmalate/(R)-2-methylmalate dehydratase small subunit: Theco_1792.
Step 4: D-erythro-3-Methylmalate => 2-Oxobutanoate. 2-Oxobutanoate + CO2 + NADH + H+ <=> D-erythro-3-Methylmalate + NAD+ (R00994, EC 1.1.1.85). Catalysed by 3-isopropylmalate dehydrogenase: Theco_1019.

Formaldehyde assimilation, ribulose monophosphate pathway (module M00345, partly present)
Step 1: D-Ribulose 5-phosphate + Formaldehyde <=> D-arabino-Hex-3-ulose 6-phosphate. Reaction R05338. No gene is listed for this step.
Step 2: D-arabino-Hex-3-ulose 6-phosphate <=> D-Fructose 6-phosphate. Reaction R05339. No gene is listed for this step.
Step 3: D-Fructose 6-phosphate <=> D-Fructose 1,6-bisphosphate. ATP + D-Fructose 6-phosphate <=> ADP + D-Fructose 1,6-bisphosphate (R00756, EC 2.7.1.11). Catalysed by 6-phosphofructokinase 1: Theco_1422.
Step 4: D-Fructose 1,6-bisphosphate <=> D-Glyceraldehyde 3-phosphate. D-Fructose 1,6-bisphosphate <=> Glycerone phosphate + D-Glyceraldehyde 3-phosphate (R01068, EC 4.1.2.13). Catalysed by fructose-bisphosphate aldolase, class II: Theco_1180, Theco_1182, Theco_3540.

Further reactions
* N-Succinyl-2-L-amino-6-oxoheptanedioate => N-Succinyl-LL-2,6-diaminoheptanedioate. N-Succinyl-LL-2,6-diaminoheptanedioate + 2-Oxoglutarate <=> N-Succinyl-2-L-amino-6-oxoheptanedioate + L-Glutamate (R04475, EC 2.6.1.17). Catalysed by acetylornithine/N-succinyldiaminopimelate aminotransferase: Theco_0183.
* L-2-Amino-6-oxoheptanedioate => meso-2,6-Diaminoheptanedioate. meso-2,6-Diaminoheptanedioate + NADP+ + H2O <=> L-2-Amino-6-oxoheptanedioate + Ammonia + NADPH + H+ (R02755, EC 1.4.1.16). Catalysed by diaminopimelate dehydrogenase: Theco_1094.
* L-Threonine => 2-Oxobutanoate. L-Threonine <=> 2-Oxobutanoate + Ammonia (R00996, EC 4.3.1.19). Catalysed by threonine dehydratase: Theco_0536.
* L-Methionine => S-Adenosyl-L-methionine. Orthophosphate + Diphosphate + S-Adenosyl-L-methionine <=> ATP + L-Methionine + H2O (R00177, EC 2.5.1.6). Catalysed by S-adenosylmethionine synthetase: Theco_3821.
* S-Adenosyl-L-homocysteine => S-Ribosyl-L-homocysteine. S-Adenosyl-L-homocysteine + H2O <=> S-Ribosyl-L-homocysteine + Adenine (R00194, EC 3.2.2.9). Catalysed by adenosylhomocysteine nucleosidase: Theco_2220.
* O-Phospho-L-homoserine => L-Threonine. O-Phospho-L-homoserine + H2O <=> L-Threonine + Orthophosphate (R01466, EC 4.2.3.1). Catalysed by threonine synthase: Theco_0009, Theco_2683.
* L-Arogenate => L-Phenylalanine. L-Arogenate <=> L-Phenylalanine + H2O + CO2 (R00691, EC 4.2.1.51). Catalysed by prephenate dehydratase: Theco_2529.
* L-Serine => O-Acetyl-L-serine. L-Serine + Acetyl-CoA <=> O-Acetyl-L-serine + CoA (R00586, EC 2.3.1.30). Catalysed by serine O-acetyltransferase: Theco_0249.
* D-Ribose 5-phosphate => 5-Phospho-alpha-D-ribose 1-diphosphate. ATP + D-Ribose 5-phosphate <=> AMP + 5-Phospho-alpha-D-ribose 1-diphosphate (R01049, EC 2.7.6.1). Catalysed by ribose-phosphate pyrophosphokinase: Theco_3502.
* 3-Methyl-2-oxobutanoic acid => alpha-Isopropylmalate. alpha-Isopropylmalate + CoA <=> Acetyl-CoA + 3-Methyl-2-oxobutanoic acid + H2O (R01213, EC 2.3.3.13). Catalysed by 2-isopropylmalate synthase: Theco_1018, Theco_1440, Theco_3006.
* alpha-Isopropylmalate => (2R,3S)-3-Isopropylmalate. (2R,3S)-3-Isopropylmalate <=> alpha-Isopropylmalate (R10170, EC 4.2.1.33). Catalysed by 3-isopropylmalate/(R)-2-methylmalate dehydratase large subunit: Theco_1793; 3-isopropylmalate/(R)-2-methylmalate dehydratase small subunit: Theco_1792.
* (2R,3S)-3-Isopropylmalate => 4-Methyl-2-oxopentanoate. (2R,3S)-3-Isopropylmalate + NAD+ <=> 4-Methyl-2-oxopentanoate + CO2 + NADH + H+ (R10052, EC 1.1.1.85). Catalysed by 3-isopropylmalate dehydrogenase: Theco_1019.
* L-Aspartate => L-Asparagine. ATP + L-Aspartate + L-Glutamine + H2O <=> AMP + Diphosphate + L-Asparagine + L-Glutamate (R00578, EC 6.3.5.4). Catalysed by asparagine synthase (glutamine-hydrolysing): Theco_2587, Theco_2604, Theco_3190.
* L-Glutamate => L-Glutamine. ATP + L-Glutamate + Ammonia <=> ADP + Orthophosphate + L-Glutamine (R00253, EC 6.3.1.2). Catalysed by glutamine synthetase: Theco_1749, Theco_2692.
* L-Glutamine => L-Glutamate. 2 L-Glutamate + NADP+ <=> L-Glutamine + 2-Oxoglutarate + NADPH + H+ (R00114, EC 1.4.1.13). Catalysed by glutamate synthase (NADPH) large chain: Theco_3158; glutamate synthase (NADPH) small chain: Theco_1712.
* Glycine <=> L-Serine. 5,10-Methylenetetrahydrofolate + Glycine + H2O <=> Tetrahydrofolate + L-Serine (R00945, EC 2.1.2.1). Catalysed by glycine hydroxymethyltransferase: Theco_3880.
* L-Serine => Pyruvate. L-Serine <=> Pyruvate + Ammonia (R00220, EC 4.3.1.17, 4.3.1.19). Catalysed by L-serine dehydratase: Theco_1236, Theco_1237; threonine dehydratase: Theco_0536.
* D-Fructose 6-phosphate <=> D-Fructose 1,6-bisphosphate. ADP + D-Fructose 6-phosphate <=> AMP + D-Fructose 1,6-bisphosphate (R05805, EC 2.7.1.146). Catalysed by ADP-dependent phosphofructokinase/glucokinase: Theco_1176.
* (S)-1-Pyrroline-5-carboxylate => L-Proline. L-Proline + NAD+ <=> (S)-1-Pyrroline-5-carboxylate + NADH + H+ (R01248, EC 1.5.1.2). Catalysed by pyrroline-5-carboxylate reductase: Theco_1801.
* L-Histidinol => L-Histidine. L-Histidinol + 2 NAD+ + H2O <=> L-Histidine + 2 NADH + 2 H+ (R01158, EC 1.1.1.23). Catalysed by histidinol dehydrogenase: Theco_3508.
* L-Leucine <=> 4-Methyl-2-oxopentanoate. L-Leucine + 2-Oxoglutarate <=> 4-Methyl-2-oxopentanoate + L-Glutamate (R01090, EC 2.6.1.42). Catalysed by branched-chain amino acid aminotransferase: Theco_1675, Theco_2528.

Modules complete in this genome
* Lysine biosynthesis, DAP dehydrogenase pathway, aspartate => lysine (M00526)
* Lysine biosynthesis, DAP aminotransferase pathway, aspartate => lysine (M00527)
* Valine/isoleucine biosynthesis, pyruvate => valine / 2-oxobutanoate => isoleucine (M00019)
* Serine biosynthesis, glycerate-3P => serine (M00020)
* Cysteine biosynthesis, serine => cysteine (M00021)
* Shikimate pathway, phosphoenolpyruvate + erythrose-4P => chorismate (M00022)
* Histidine biosynthesis, PRPP => histidine (M00026)
* Ornithine biosynthesis, glutamate => ornithine (M00028)
* Citrate cycle, first carbon oxidation, oxaloacetate => 2-oxoglutarate (M00010)
* Glycolysis, core module involving three-carbon compounds (M00002)
* PRPP biosynthesis, ribose-5P => PRPP (M00005)
* Pentose phosphate pathway, non-oxidative phase, fructose-6P => ribose-5P (M00007)
* Proline biosynthesis, glutamate => proline (M00015)
* Methionine biosynthesis, aspartate => homoserine => methionine (M00017)
* Threonine biosynthesis, aspartate => homoserine => threonine (M00018)
* Isoleucine biosynthesis, threonine => 2-oxobutanoate => isoleucine (M00570)
* Leucine biosynthesis, 2-oxoisovalerate => 2-oxoisocaproate (M00432)
* Arginine biosynthesis, ornithine => arginine (M00844)
